One subsystem of SRR9274897.asm1 (Gibbons-Lab/2021_microbiome_course_data), a genome-scale metabolic model of an organism or community that the file does not name: 4 reactions and 7 genes.
The model file names no subsystems; reactions are grouped by the subsystem or pathway that their identifiers have in BiGG, VMH, KEGG or MetaCyc, so a group may be only a fragment of its pathway.

1. FRD5, EC 1.3.99.1
   Fumarate + Menaquinol 6 -> Menaquinone 6 + Succinate  (cytosol)

2. 2-oxoglutarate synthase (rev), EC 1.2.7.3
   2-Oxoglutarate + CoA + Oxidized ferredoxin -> H+ + CO2 + Reduced ferredoxin + Succinyl-CoA  (cytosol)
   Genes: k141_163_48 and k141_163_49

3. Pyruvate carboxylase, EC 6.4.1.1
   ATP + Bicarbonate + Pyruvate -> ADP + H+ + Oxaloacetate + Phosphate  (cytosol)
   Genes: k141_150_36 or k141_150_37 or k141_49_15

4. Pyruvate dehydrogenase (dihydrolipoamide dehydrogenase) reversible, EC 1.8.1.4
   Dihydrolipoamide + NAD+ -> H+ + Lipoamide + NADH  (cytosol)
   Genes: k141_150_59 or k141_48_31

Genes: k141_163_48, k141_163_49, k141_150_36, k141_150_37, k141_49_15, k141_150_59, k141_48_31

Subsystem: TCA cycle